A KEGG organism pathway
Organism: Bacillus megaterium WSH-002 (Prokaryotes > Bacteria > Bacilli > Priestia)
Genes are placed on KEGG's reference pathway by orthology. The organism may not use every step.

## Reactions
- 2-Oxo-2,3-dihydrofuran-5-acetate => 3-Oxoadipate. 2-Oxo-2,3-dihydrofuran-5-acetate + H2O <=> 3-Oxoadipate (R02991, EC 3.1.1.24). Catalysed by 3-oxoadipate enol-lactonase: mhpC (BMWSH_1520).
- Catechol => 2-Hydroxymuconate semialdehyde. Catechol + Oxygen <=> 2-Hydroxymuconate semialdehyde (R00816, EC 1.13.11.2). Catalysed by catechol 2,3-dioxygenase: BMWSH_1250.
- 4-Hydroxy-2-oxopentanoate => Acetaldehyde + Pyruvate. Acetaldehyde + Pyruvate <=> 4-Hydroxy-2-oxopentanoate (R00750, EC 4.1.3.39). Catalysed by 4-hydroxy 2-oxovalerate aldolase: BMWSH_3486.
- 2-Hydroxymuconate <=> gamma-Oxalocrotonate (R03966, EC 5.3.2.6). Catalysed by 4-oxalocrotonate tautomerase: ywhB (BMWSH_0085).
- 3-Oxoadipyl-CoA => Succinyl-CoA + Acetyl-CoA. Succinyl-CoA + Acetyl-CoA <=> CoA + 3-Oxoadipyl-CoA (R00829, EC 2.3.1.16). Catalysed by acetyl-CoA acyltransferase: acaB (BMWSH_0268).
- 2-Carboxy-2,5-dihydro-5-oxofuran-2-acetate <=> 2-Oxo-2,3-dihydrofuran-5-acetate. 2-Carboxy-2,5-dihydro-5-oxofuran-2-acetate <=> 2-Oxo-2,3-dihydrofuran-5-acetate + CO2 (R03470, EC 4.1.1.44). Catalysed by 4-carboxymuconolactone decarboxylase: BMWSH_0251.
- Parapyruvate => Pyruvate. Parapyruvate <=> 2 Pyruvate (R00008, EC 4.1.3.17). Catalysed by 4-hydroxy-4-methyl-2-oxoglutarate aldolase: BMWSH_2947.
- 3-Hydroxypimeloyl-CoA => 3-Oxopimeloyl-CoA. 3-Hydroxypimeloyl-CoA + NAD+ <=> 3-Oxopimeloyl-CoA + NADH + H+ (R05305, EC 1.1.1.35). Catalysed by 3-hydroxyacyl-CoA dehydrogenase: BMWSH_0267.
- 3-Oxopimeloyl-CoA => Glutaryl-CoA. 3-Oxopimeloyl-CoA + CoA <=> Glutaryl-CoA + Acetyl-CoA (R05586, EC 2.3.1.16). Catalysed by acetyl-CoA acyltransferase: acaB.
- Crotonoyl-CoA => (S)-3-Hydroxybutanoyl-CoA. (S)-3-Hydroxybutanoyl-CoA <=> Crotonoyl-CoA + H2O (R03026, EC 4.2.1.17). Catalysed by enoyl-CoA hydratase: phaB (BMWSH_0519).
- (S)-3-Hydroxybutanoyl-CoA => Acetoacetyl-CoA. (S)-3-Hydroxybutanoyl-CoA + NADP+ <=> Acetoacetyl-CoA + NADPH + H+ (R01976, EC 1.1.1.157). Catalysed by 3-hydroxybutyryl-CoA dehydrogenase: mmgB (BMWSH_0097), hbd3 (BMWSH_2877).
- Acetoacetyl-CoA => Acetyl-CoA. 2 Acetyl-CoA <=> CoA + Acetoacetyl-CoA (R00238, EC 2.3.1.16, 2.3.1.9). Catalysed by acetyl-CoA C-acetyltransferase: mmgA (BMWSH_0096), BMWSH_0825, BMWSH_2711, paaJ (BMWSH_2863); acetyl-CoA acyltransferase: acaB.
- 4-Carboxy-4-hydroxy-2-oxoadipate <=> Oxaloacetate + Pyruvate (R00350, EC 4.1.3.17). Catalysed by 4-hydroxy-4-methyl-2-oxoglutarate aldolase: BMWSH_2947.
- 3-Sulfocatechol => 2-Hydroxymuconate. 3-Sulfocatechol + Oxygen + H2O <=> 2-Hydroxymuconate + Sulfite (R07795, EC 1.13.11.2). Catalysed by catechol 2,3-dioxygenase: BMWSH_1250.

This pathway is Benzoate degradation - Bacillus megaterium WSH-002.
KEGG pathway bmh00362
Class: Metabolism > Xenobiotics biodegradation and metabolism
